Riboflavin metabolism in Lactobacillus fermentum (strain CECT 5716)
Subsystem of Path2Models BMID000000142065, a genome-scale metabolic model of Lactobacillus fermentum (strain CECT 5716). It holds 2 reactions and 1 gene.
The model assigns no subsystems; reactions are grouped by the KEGG pathway of their KEGG reaction, so a group may be only a fragment of its pathway. Arrows are two-way because the pipeline did not curate directions.

reaction | equation | compartment | EC | gene rule | PMID
GTP 7,8-8,9-dihydrolase (diphosphate-forming) | 3 H2O + GTP <-> 2 H(+) + diphosphate(3-) + formate + 2,5-diamino-4-hydroxy-6-(5-phosphonatoribosylamino)pyrimidine(3-) | intracellular | 3.5.4.25 | LC40_0519 | -
D-ribulose 5-phosphate formate-lyase (L-3,4-dihydroxybutan-2-one 4-phosphate-forming) | H(+) + 1-deoxy-L-glycero-tetrulose 4-phosphate + formate <-> D-ribulose 5-phosphate(2-) | intracellular | 4.1.99.12 | LC40_0519 | -